Pathway: Base excision repair - Bartonella sp. WD16.2
KEGG pathway barw03410
Organism: Bartonella sp. WD16.2 (Prokaryotes > Bacteria > Alphaproteobacteria > Bartonella)
Genes are placed on KEGG's reference pathway by orthology. The organism may not use every step.
Class: Genetic Information Processing > Replication and repair

[Genes]
- BWD162_015460: DNA-(apurinic or apyrimidinic site) lyase [K10773; EC 3.2.2.-, 4.2.99.18]
- BWD162_002680: A/G-specific DNA-adenine glycosylase [K03575; EC 3.2.2.31]
- BWD162_000610: DNA-(apurinic or apyrimidinic site) lyase [K10563; EC 3.2.2.23, 4.2.99.18]
- BWD162_009980: DNA-3-methyladenine glycosylase I [K01246; EC 3.2.2.20]
- BWD162_002930: DNA polymerase [K21929; EC 3.2.2.27]
- BWD162_003130: uracil-DNA glycosylase, family 4 [K21929; EC 3.2.2.27]
- BWD162_008500: Exodeoxyribonuclease III [K01142; EC 3.1.11.2]
- BWD162_013820: exodeoxyribonuclease-3 [K01142; EC 3.1.11.2]
- BWD162_014800: DNA polymerase I [K02335; EC 2.7.7.7]
- BWD162_006190: exonuclease RecJ [K07462; EC 3.1.-.-]
- BWD162_009110: DNA ligase (NAD+) [K01972; EC 6.5.1.2]
